SRR9275559.asm1 (Gibbons-Lab/2021_microbiome_course_data): genome-scale metabolic model of an organism or community that the file does not name
File SRR9275559.asm1.xml.gz in the GitHub repository Gibbons-Lab/2021_microbiome_course_data.
Description: This model was built with CarveMe version 1.5.1

The model has 2277 reactions, 1461 metabolites and 550 genes. Metabolites by compartment: cytosol 1007, extracellular space 234, periplasm 220.
The model file names no subsystems; reactions are grouped by the subsystem or pathway that their identifiers have in BiGG, VMH, KEGG or MetaCyc, so a group may be only a fragment of its pathway.

Subsystems (reactions, genes):
- Exchange and demand reactions: 233, 0
- Transport, Inner Membrane: 204, 97
- Transport: 166, 109
- Alternate Carbon Metabolism: 109, 77
- Cofactor and Prosthetic Group Biosynthesis: 104, 70
- Glycerophospholipid metabolism: 95, 10
- Nucleotide Salvage Pathway: 81, 44
- Transport, Outer Membrane Porin: 79, 1
- PHAs Metabolism: 73, 1
- Fatty Acid Metabolism: 66, 12
- Cell Envelope Biosynthesis: 48, 23
- Inorganic Ion Transport and Metabolism: 45, 38
- Reactions with no subsystem: 44, 29
- Transport, extracellular: 43, 28
- Amino Acid Metabolism: 40, 24
- Membrane Lipid Metabolism: 34, 4
- Arginine and proline metabolism: 32, 20
- Cholesterol degradation: 29, 2
- Purine and Pyrimidine Biosynthesis: 28, 32
- Methionine Metabolism: 28, 18
- Glycolysis / Gluconeogenesis: 23, 24
- Murein Recycling: 22, 10
- Tyrosine, Tryptophan, and Phenylalanine Metabolism: 22, 24
- Valine, leucine, and isoleucine metabolism: 21, 16
- Transport, Outer Membrane: 20, 0
- Histidine metabolism: 17, 13
- Cofactor and Prosthetic Group Metabolism: 17, 15
- Nucleotide Metabolism: 16, 15
- Amino acids and related molecules: 16, 10
- Threonine and Lysine Metabolism: 16, 20
- Pyruvate metabolism: 14, 15
- Pentose phosphate pathway: 14, 12
- Cysteine Metabolism: 13, 12
- Butanoate metabolism: 13, 8
- Citric Acid Cycle: 13, 16
- Oxidative Phosphorylation: 13, 18
- Starch and sucrose metabolism: 13, 11
- Folate Metabolism: 13, 13
- Purine metabolism: 12, 9
- ATP-driven transport: 12, 15
- Glycine and Serine Metabolism: 11, 15
- Carbohydrates and related molecules: 10, 6
- Xenobiotic tolerance: 10, 1
- Alternate Carbon and Nitrogen source, Amines and Polyamines Metabolism: 9, 1
- Polyprenyl Metabolism: 8, 3
- Metabolite Repair: 8, 1
- Nucleotides and nucleic acids: 8, 3
- Alanine and Aspartate Metabolism: 7, 12
- Glycine, serine and threonine metabolism: 7, 8
- Secondary transporters: 7, 4
- Fatty acid activation: 7, 6
- Lipid Metabolism: 7, 3
- Glutamate metabolism: 7, 12
- Transport, ABC system: 6, 9
- Fructose and mannose metabolism: 6, 5
- Pentose and glucuronate interconversions: 6, 3
- Nitrogen metabolism: 6, 3
- Pyrimidine metabolism: 6, 5
- Valine, leucine and isoleucine degradation: 6, 4
- Iron uptake and metabolism: 6, 3
- Transport of unknown mechanism: 5, 0
- Redox Metabolism: 5, 5
- Aromatic Compound degradation: 5, 2
- Pyrimidine catabolism: 5, 4
- Folate biosynthesis: 5, 3
- Carbohydrate Metabolism: 5, 2
- Murein Biosynthesis: 5, 4
- Thiamine metabolism: 4, 2
- Methylglyoxal Metabolism: 4, 7
- Transport, solvent extrusion: 4, 2
- Glyoxylate and dicarboxylate metabolism: 4, 4
- Glyoxylate Metabolism: 4, 3
- Sterol Biosynthesis: 4, 1
- Fatty acid synthesis: 4, 1
- Mannan Metabolism: 4, 1
- Xylan Metabolism: 4, 1
- Vitamins and Cofactor Biosynthesis: 4, 1
- Anaplerotic Reactions: 4, 5
- Central Metabolism: 3, 3
- Lysine metabolism: 3, 4
- Amino acid metabolism: Valine, Leucine and Isoleucine biosynthesis: 3, 3
- Lysine biosynthesis: 3, 3
- Nucleotides: 3, 1
- Purine metabolism (De novo): 3, 4
- Tryptophan metabolism: 3, 5
- Nicotinate and nicotinamide metabolism: 3, 2
- NAD Metabolism: 3, 2
- Fatty Acid Degradation: 3, 7
- Energy Production and Conversion: 3, 1
- Phosphate and sulfur: 3, 0
- PEP-dependent transporter: 3, 2
- Galactose metabolism: 3, 2
- Cell Wall/Membrane/Envelope Metabolism: 3, 2
- Ubiquinone and other terpenoid-quinone biosynthesis: 2, 0
- Alanine, aspartate and glutamate metabolism: 2, 2
- Riboflavin metabolism: 2, 2
- Selenoamino acid metabolism: 2, 2
- Stickland Reaction: 2, 2
- Glycerolipid metabolism: 2, 6
- Lysine degradation: 2, 0
- Other Amino Acid Metabolism: 2, 4
- Membrane bioenergetics: 2, 1
- One carbon pool by folate: 2, 1
- Alternate Carbon, Ascorbate and Aldarate Metabolism: 2, 1
- Cholesterol metabolism: 2, 2
- Glucan Metabolism: 2, 1
- Calvin cycle/Pentose phosphate pathway: 2, 1
- Lipids: 2, 1
- Terpenoid backbone biosynthesis: 2, 1
- Inositol phosphate metabolism: 2, 1
- Propanoate metabolism: 2, 2
- Mannitol Metabolism: 2, 1
- Sulfur metabolism: 2, 0
- Channel-type facilitator: 2, 1
- Biomass and maintenance functions: 2, 1
- Vitamin B6 metabolism: 2, 1
- TCA cycle: 2, 3
- Gluconeogenesis: 2, 1
- Phosphonate and phosphate metabolism: 2, 1
- Inorganic polyphosphates metabolism: 2, 1
- Aminosugar metabolism: 2, 2
- 1 2 Propanediol Catabolism: 1, 0
- Pantothenate and CoA biosynthesis: 1, 0
- Aromatic Compounds Degradation, B Ketoadipate pathway: 1, 0
- Benzoate degradation: 1, 0
- Urea cycle and metabolism of amino groups: 1, 1
- Aromatic Acid Breakdown: 1, 1
- Aminosugars metabolism: 1, 1
- Alternate Carbon, Butanediol Metabolism: 1, 1
- Pyruvate Met: 1, 1
- aminophosphonate metabolism: 1, 0
- Coenzymes and prosthetic groups: 1, 1
- Amino acid metabolism: Cysteine and Methionine metabolism: 1, 1
- IMP Biosynthesis: 1, 2
- Phenylalanine, tyrosine and tryptophan biosynthesis: 1, 2
- beta-Alanine metabolism: 1, 1
- Cofactor and Prosthetic Group Biosynthesis, Pantothenate and CoA Biosynthesis: 1, 1
- Alternate Carbon and Nitrogen source, Dipeptide Metabolism: 1, 1
- Cell Envelope Biosynthesis, Cellulose Metabolism: 1, 1
- Other function: 1, 1
- Carbon metabolism: 1, 0
- Alternate Carbon and Nitrogen source, Ectoine Metabolism: 1, 1
- Alternate Carbon and Nitrogen source, D Amino acids Metabolism: 1, 0
- Methionine Salvage: 1, 0
- Glutathione metabolism: 1, 1
- Hydrogen production: 1, 0
- Phenylacetyl-CoA pathway: 1, 1
- Sulfite metabolism: 1, 0
- Aromatic Compounds Degradation, Toluene Pathway: 1, 0
- Citrate cycle (TCA cycle): 1, 1
- Fatty acid elongation: 1, 1
- L-alpha-aminoadipic acid (L-AAA) biosynthesis: 1, 0
- Laminarine Metabolism: 1, 1
- Alternate Carbon: 1, 1
- Inositol Metabolism: 1, 0
- Other: 1, 0
- NO3 transport: 1, 0
- Nitrite metabolism: 1, 1
- ORN transport: 1, 1
- Glycolysis: 1, 0
- Phenylalanine metabolism: 1, 0
- Aromatic Compounds Degradation, Phenylacetyl CoA Catabolom: 1, 0
- Pyruvate metabolism/TCA Reactions: 1, 1
- Translation: 1, 2
- Raffinose Metabolism: 1, 1
- Alternate Carbon source: 1, 1
- Oxidoreduction of electron transfer metabolites: 1, 1
- Thiamin Biosynthesis: 1, 1
- Peptidoglycan Metabolism: 1, 1

Biomass reaction Biomass reaction: 0.000223 10-Formyltetrahydrofolate + 0.513689 L-Alanine + 0.000223 S-Adenosyl-L-methionine + 0.295792 L-Arginine + 0.241055 L-Asparagine + 0.241055 L-Aspartate + 54.1248 ATP + 0.005205 Calcium + 0.005205 Chloride + 0.000576 Coenzyme A + 0.0001 Co2+ + 0.133508 CTP + 0.000709 Copper + 0.09158 L-Cysteine + 0.026166 DATP + 0.027017 DCTP + 0.027017 DGTP + 0.026166 DTTP + 0.000223 Flavin adenine dinucleotide oxidized + 0.006715 Fe2+ + 0.007808 Iron (Fe3+) + 0.26316 L-Glutamine + 0.26316 L-Glutamate + 0.612638 Glycine + 0.215096 GTP + 48.6015 H2O + 0.094738 L-Histidine + 0.290529 L-Isoleucine + 0.195193 Potassium + 0.450531 L-Leucine + 0.343161 L-Lysine + 0.153686 L-Methionine + 0.008675 Magnesium + 0.000223 5,10-Methylenetetrahydrofolate + 0.000691 Manganese + 0.0001 Menaquinol 8 + 0.001831 Nicotinamide adenine dinucleotide + 0.000447 Nicotinamide adenine dinucleotide phosphate + 0.185265 L-Phenylalanine + 0.221055 L-Proline + 0.000223 Pyridoxal 5'-phosphate + 0.000223 Riboflavin C17H20N4O6 + 0.215792 L-Serine + 0.004338 Sulfate + 0.000223 5,6,7,8-Tetrahydrofolate + 0.000223 Thiamine diphosphate + 0.253687 L-Threonine + 0.056843 L-Tryptophan + 0.137896 L-Tyrosine + 0.1 Undecaprenyl-diphospho-N-acetylmuramoyl-(N-acetylglucosamine)-L-ala-D-glu-meso-2,6-diaminopimeloyl-D-ala-D-ala + 0.144104 UTP + 0.423162 L-Valine + 0.000341 Zinc => 53.95 ADP + 53.95 H+ + 53.9457 Phosphate + 0.773903 Diphosphate